One subsystem of 1522.0 (lanl/friendlyNets), a genome-scale metabolic model of [Clostridium] innocuum: 3 reactions and 4 genes.
The model file names no subsystems; reactions are grouped by the subsystem or pathway that their identifiers have in BiGG, VMH, KEGG or MetaCyc, so a group may be only a fragment of its pathway.

reaction | equation | compartment | EC | gene rule | PMID
adenosine 3',5'-bisphosphate,sulfite:oxidized-thioredoxin oxidoreductase (3'-phosphoadenosine-5'-phosphosulfate -forming) | 3-phosphoadenylylsulfate + trdrd -> Adenosine 3-5-bisphosphate + H+ + Sulfite + trdox | cytosol | 1.8.4.8 | QQR27130.1 or QQR24548.1 or QQR27296.1 or QQR27260.1 | -
hydrogen-sulfide:flavocytochrome c oxidoreductase | 2 Cytochrome c3+ + H2S -> H+ + S + 2 Cytochrome c2+ | cytosol | 1.8.2.3 | - | -
rxn40040_c0 | 5 H2O + 8 Cytochrome c3+ + H2S2O3 -> 2 Sulfate + 11 H+ + 8 Cytochrome c2+ | cytosol | - | - | -

Subsystem: Sulfur metabolism